Nucleotide Metabolism in Eggerthella lenta
Subsystem of Eggerthella lenta DSM 11767 (maitevs/proyecto_redes), a genome-scale metabolic model of Eggerthella lenta. It holds 3 reactions and 6 genes.
The model file names no subsystems; reactions are grouped by the subsystem or pathway that their identifiers have in BiGG, VMH, KEGG or MetaCyc, so a group may be only a fragment of its pathway.

1. Adenylate kinase (Inorganic triphosphate) (ADK2), EC 2.7.4.3
   AMP + Triphosphate(5-) <=> ADP + Diphosphate  (cytosol)
   Genes: Eggerthella_lenta_DSM11767_CDS_1284_CDS or Eggerthella_lenta_DSM11767_CDS_1284

2. CTP Synthase (NH3) (CTPS1), EC 6.3.4.2
   ATP-energy + Ammonium + UTP => ADP + CTP + 2 H+ + phosphate  (cytosol)
   Genes: Eggerthella_lenta_DSM11767_CDS_844_CDS or Eggerthella_lenta_DSM11767_CDS_844

3. Phosphoribosylaminoimidazole carboxylase (AIRC4)
   5-amino-1-(5-phospho-D-ribosyl)imidazole + ATP-energy + Bicarbonate => 5-amino-1-(5-phospho-D-ribosyl)imidazole-4-carboxylate + ADP + H+ + phosphate  (cytosol)
   Genes: unknown gene and (Eggerthella_lenta_DSM11767_CDS_273 or Eggerthella_lenta_DSM11767_CDS_273_CDS)

Genes: Eggerthella_lenta_DSM11767_CDS_1284_CDS, Eggerthella_lenta_DSM11767_CDS_1284, Eggerthella_lenta_DSM11767_CDS_844_CDS, Eggerthella_lenta_DSM11767_CDS_844, Eggerthella_lenta_DSM11767_CDS_273, Eggerthella_lenta_DSM11767_CDS_273_CDS